Streptomycin biosynthesis - Bacillus thuringiensis serovar thuringiensis IS5056
KEGG pathway btht00521
Organism: Bacillus thuringiensis serovar thuringiensis IS5056 (Prokaryotes > Bacteria > Bacilli > Bacillus)
Projected from a reference pathway through KEGG orthologs, so not all of it need apply to this organism.
Only part of this genome's gene assignments is listed here.
Class: Metabolism > Biosynthesis of other secondary metabolites

Streptomycin is an aminocyclitol-aminoglycoside antibiotic produced by Streptomyces griseus. Streptomycin consists of aminocyclitol (streptidine), 6-deoxyhexose (streptose), and N-methyl-L-glucosamine moieties, which are formed by independent biosynthetic pathways. All of the moieties are derived from D-glucose. The streptidine moiety is synthesized via myo-inositol, which is then oxidized at C-1 and transaminated to give scyllo-inosamine. After phosphorylation, the compound is transamidinated by arginine. The same procedure is repeated at the C-3 position. The streptose moiety is made from D-glucose via a dTDP-glucose pathway. The exact biosynthetic route for the N-methyl-L-glucosamine moiety is unknown, though the biosynthetic gene cluster have been proposed.

dTDP-L-Rha biosynthesis, Glc-1P => dTDP-L-Rha (module M00793, complete in this genome)
1. D-Glucose 1-phosphate => dTDP-glucose. dTTP + D-Glucose 1-phosphate <=> Diphosphate + dTDP-glucose (R02328, EC 2.7.7.24). Catalysed by glucose-1-phosphate thymidylyltransferase: H175_ch1163.
2. dTDP-glucose => dTDP-4-oxo-6-deoxy-D-glucose. dTDP-glucose <=> dTDP-4-oxo-6-deoxy-D-glucose + H2O (R06513, EC 4.2.1.46). Catalysed by dTDP-glucose 4,6-dehydratase: H175_ch1165.
3. dTDP-4-oxo-6-deoxy-D-glucose <=> dTDP-4-dehydro-beta-L-rhamnose (R06514, EC 5.1.3.13). Catalysed by dTDP-4-dehydrorhamnose 3,5-epimerase: H175_ch1164.
4. dTDP-4-dehydro-beta-L-rhamnose => dTDP-L-rhamnose. dTDP-L-rhamnose + NADP+ <=> dTDP-4-dehydro-beta-L-rhamnose + NADPH + H+ (R02777, EC 1.1.1.133). Catalysed by dTDP-4-dehydrorhamnose reductase: H175_ch1166.

Further reactions
* D-Glucose 1-phosphate <=> D-Glucose 6-phosphate (R08639, EC 5.4.2.2). Catalysed by phosphoglucomutase: H175_ch5005.
* 1D-myo-Inositol 3-phosphate => myo-Inositol. 1D-myo-Inositol 3-phosphate + H2O <=> myo-Inositol + Orthophosphate (R01187, EC 3.1.3.25). Catalysed by myo-inositol-1(or 4)-monophosphatase: H175_ch4026.
* D-Glucose => D-Glucose 6-phosphate. ATP + D-Glucose <=> ADP + D-Glucose 6-phosphate (R00299, EC 2.7.1.2). Catalysed by glucokinase: H175_ch4350.

Modules complete in this genome
* dTDP-L-Rha biosynthesis, Glc-1P => dTDP-L-Rha (M00793)
